SPHINGOLIPID METABOLISM in an organism or community that the file does not name
Subsystem of reduced_model_S16 (LewisLabUCSD/iCHO3K), a genome-scale metabolic model of an organism or community that the file does not name. It holds 72 reactions and 114 genes.

1. Lactosylceramide 4-alpha-galactosyltransferase (A4GALTc)
   galactosyl glucosyl ceramide + udpgalactose → H+ + udp c9h11n2o12p2 + trihexosyl ceramide  (cytosol)
   Genes: A4galt

2. Alkaline Ceramidase 1 (Acer1) Or Alkaline Ceramidase 3 (Acer3) (ACER11r)
   h2o + n-acylsphingosine → r total + sphingosine cytosol  (endoplasmic reticulum)
   Genes: Acer1 or Acer3

3. Alkaline Ceramidase 2 (Acer2) Or Alkaline Ceramidase 3 (Acer3) (ACER22g)
   h2o + dihydroceramide → r total + sphinganine  (Golgi apparatus)
   Genes: Acer2 or Acer3

4. Alkaline Ceramidase 3 (Acer3) Or Alkaline Ceramidase 2 (Acer2) (ACER23g)
   h2o + phytoceramide → r total + phytosphingosine  (Golgi apparatus)
   Genes: Acer3 or Acer2

5. Alkaline Ceramidase 3 (Acer3) (ACER31r)
   h2o + phytoceramide → r total + phytosphingosine  (endoplasmic reticulum)
   Genes: Acer3

6. Arylsulfatase A (ARSA)
   h2o + sulfatide galactocerebroside → H+ + sulfate + d-galactosyl-n-acylsphingosine  (lysosome)
   Genes: Arsa

7. Galactocerebrosidase (GALC)
   h2o + d-galactosyl-n-acylsphingosine → d-galactose + n-acylsphingosine  (lysosome)
   Genes: Galc

8. N-acylsphingosine amidohydrolase (ASAH1)
   h2o + n-acylsphingosine → rtotal c + sphingosine cytosol  (lysosome)
   Genes: Asah1

9. Beta-1,3-galactosyltransferase 3 (B3GALT3g)
   udp-n-acetyl-d-galactosamine + trihexosyl ceramide → H+ + udp c9h11n2o12p2 + globoside  (Golgi apparatus)
   Genes: B3galnt1

10. Beta-1,3-galactosyltransferase 5 (B3GALT5g)
   udpgalactose + globoside → H+ + udp c9h11n2o12p2 + galactosylgloboside  (Golgi apparatus)
   Genes: B3galt5

11. UDP-GlcNAc:betaGal beta-1,3-N-acetylglucosaminyltransferase 3, Golgi apparatus (B3GNT34g)
   udp-n-acetyl-d-glucosamine + galactosylgloboside → H+ + udp c9h11n2o12p2 + glcnac-gal globoside  (Golgi apparatus)
   Genes: Gcnt3 or LOC100760161 or LOC100764057

12. UDP-GlcNAc:betaGal beta-1,3-N-acetylglucosaminyltransferase 3, Golgi apparatus (B3GNT35g)
   udpgalactose + glcnac-gal globoside → H+ + udp c9h11n2o12p2 + gal-glcnac-gal globoside  (Golgi apparatus)
   Genes: B4galt1 or B4galt2 or B4galt3 or B4galt4

13. globoside alpha-1,3-N-acetylgalactosaminyltransferase 1 (GBGT1)
   udp-n-acetyl-d-galactosamine + globoside → H+ + udp c9h11n2o12p2 + alpha galnac globoside  (Golgi apparatus)
   Genes: Gbgt1

14. UDP-GlcNac:Betagal Beta-1, 3-N-Acetylglucosaminyltransferase 3, Golgi Apparatus (B3GNT39g)
   udpgalactose + d-glucosyl-n-acylsphingosine → H+ + udp c9h11n2o12p2 + galactosyl glucosyl ceramide  (Golgi apparatus)
   Genes: B3gnt3

15. Beta-1,4 N-acetylgalactosaminyltransferase (GALGT1)
   udp-n-acetyl-d-galactosamine + galactosyl glucosyl ceramide → H+ + udp c9h11n2o12p2 + gibberellin a2  (Golgi apparatus)
   Genes: B4galnt1

16. Beta-1,3-galactosyltransferase 4 (B3GALT41g)
   udpgalactose + gibberellin a2 → H+ + udp c9h11n2o12p2 + gibberellin a1(1-)  (Golgi apparatus)
   Genes: B3galt4

17. CMP-N-acetylneuraminate-beta-galactosamide-alpha-2,3-sialyltransferase, Golgi apparatus (ST3GAL21g)
   cmp-n-acetylneuraminate + gibberellin a1(1-) → H+ + cmp c9h12n3o8p + gm1b  (Golgi apparatus)
   Genes: St3gal2

18. Alpha-N-acetylgalactosaminide alpha-2,6-sialyltransferase 3 (ST6GALNAC31)
   cmp-n-acetylneuraminate + gm1b → H+ + cmp c9h12n3o8p + n-acetylneuraminosyl-d-galactosyl-n-acetyl-d-galactosaminyl-(n-acetylneuraminosyl)-d-galactosyl-d-glucosylceramide dianion  (Golgi apparatus)
   Genes: St6galnac3 or St6galnac6 or St6galnac5 or St6galnac4

19. Alpha-N-acetylgalactosaminide alpha-2,6-sialyltransferase 2 (ST6GALNAC25)
   cmp-n-acetylneuraminate + n-acetylneuraminosyl-d-galactosyl-n-acetyl-d-galactosaminyl-(n-acetylneuraminosyl)-d-galactosyl-d-glucosylceramide dianion → H+ + cmp c9h12n3o8p + gt1aalpha  (Golgi apparatus)
   Genes: LOC113836690

20. Alpha-N-acetylgalactosaminide alpha-2,6-sialyltransferase 2 (ST6GALNAC26)
   cmp-n-acetylneuraminate + gt1aalpha → H+ + cmp c9h12n3o8p + gq1balpha  (Golgi apparatus)
   Genes: St8sia1

21. Lactosylceramide alpha-2,3-sialyltransferase, Golgi apparatus (SIAT9g)
   galactosyl glucosyl ceramide + cmp-n-acetylneuraminate → H+ + cmp c9h12n3o8p + alpha-n-acetylneuraminosyl-(2->3)-beta-d-galactosyl-(1->4)-beta-d-glucosylceramide(1-); gm3  (Golgi apparatus)
   Genes: St3gal5

22. Beta-galactoside alpha-2,3-sialyltransferase (ST8SIA12)
   cmp-n-acetylneuraminate + alpha-n-acetylneuraminosyl-(2->3)-beta-d-galactosyl-(1->4)-beta-d-glucosylceramide(1-); gm3 → H+ + cmp c9h12n3o8p + gd3  (Golgi apparatus)
   Genes: St8sia1

23. Beta-1,4 N-acetylgalactosaminyltransferase (GALGT3)
   udp-n-acetyl-d-galactosamine + gd3 → H+ + udp c9h11n2o12p2 + gd2  (Golgi apparatus)
   Genes: B4galnt1

24. Beta-1,3-galactosyltransferase 4 (B3GALT43g)
   udpgalactose + gd2 → H+ + udp c9h11n2o12p2 + gd1b  (Golgi apparatus)
   Genes: B3galt4

25. CMP-N-acetylneuraminate-beta-galactosamide-alpha-2,3-sialyltransferase, Golgi apparatus (ST3GAL23g)
   cmp-n-acetylneuraminate + gd1b → H+ + cmp c9h12n3o8p + gt1b  (Golgi apparatus)
   Genes: St3gal2

26. sialytransferase 7 ((alpha-N-acetylneuraminyl 2,3-betagalactosyl-1,3)-N-acetyl galactosaminide alpha-2,6-sialytransferase) F (ST6GALNAC62)
   cmp-n-acetylneuraminate + gt1b → H+ + cmp c9h12n3o8p + gq1balpha  (Golgi apparatus)
   Genes: St6galnac6

27. Ganglioside O-acetylation (GAO1g)
   acetyl-coa + gd3 → CoA + 9-o-acetylated gd3  (Golgi apparatus)
   Genes: Slc33a1

28. Beta-Galactosidase, Lysosomal (BGAL3l)
   h2o + gd1b → d-galactose + gd2  (lysosome)
   Genes: Glb1

29. Hexosaminidase A, Lysosomal (HEXA2l)
   h2o + gd2 → n-acetyl-d-galactosamine + gd3  (lysosome)
   Genes: (Hexa and LOC100756663) or LOC100756951 or LOC100766960

30. Galactosylceramide sulfotransferase (GAL3ST12), EC 2.8.2.11
   digalactosylceramide + 3'-phosphoadenosine 5'-phosphosulfate; (2r,3s,4r,5r)-5-(6-amino-9h-purin-9-yl)-4-hydroxy-2-({[(sulfonatooxy)phosphinato]oxy}methyl)oxolan-3-yl phosphate → H+ + adenosine 3',5'-bismonophosphate + digalactosylceramidesulfate  (Golgi apparatus)
   Genes: Gal3st1 or Gal3st2

31. Ganglioside O-acetylation (GAO1)
   acetyl-coa + gd3 → CoA + 9-o-acetylated gd3  (cytosol)
   Genes: Slc33a1

32. Ganglioside O-acetylation (GAO2)
   acetyl-coa + gt3 → CoA + 9-o-acetylated gt3  (cytosol)
   Genes: Slc33a1

33. Ganglioside O-acetylation (GAO2g)
   acetyl-coa + gt3 → CoA + 9-o-acetylated gt3  (Golgi apparatus)
   Genes: Slc33a1

34. Glucosylceramidase (GBA)
   h2o + d-glucosyl-n-acylsphingosine → d-glucose + n-acylsphingosine  (cytosol)
   Genes: Gba1 or Gba2

35. Ceramide kinase (CERK)
   atp c10h12n5o13p3 + n-acylsphingosine → H+ + adp c10h12n5o10p2 + ceramide 1-phosphate(2-)  (cytosol)
   Genes: Cerk

36. Sphingosine N-Acyltransferase (HMR_0758)
   H+ + CoA + n-acylsphingosine → sphingosine cytosol + rtotal2coa c  (cytosol)
   Genes: Cers4 or Cers5 or Cers2 or Cers3 or Cers6 or Cers1

37. Sphingosine N-Acyltransferase (HMR_0750)
   sphinganine c18h40no2 + rtotal2coa c → H+ + CoA + dihydroceramide  (cytosol)
   Genes: Cers4 or Cers5 or Cers2 or Cers3 or Cers6 or Cers1

38. Sphingolipid C-4 Hydroxylase (Des2) (DES21)
   H+ + o2 + NADPH + dihydroceramide → h2o + NADP+ + phytoceramide  (cytosol)
   Genes: Degs2

39. HMR_0715
   H+ + o2 + NADPH + dihydroceramide → h2o + NADP+ + phytoceramide-pool  (cytosol)
   Genes: Degs2

40. Phytoceramide Amidohydrolase (HMR_0716)
   H+ + h2o + phytoceramide-pool → r total 2 position + phytosphingosine  (cytosol)
   Genes: Acer3 or Asah1 or Acer1 or Acer2 or Asah2

41. Ceramidase (HMR_0753)
   H+ + h2o + dihydroceramide ⇌ sphinganine c18h40no2 + r total 2 position  (cytosol)
   Genes: Acer3 or Asah1 or Acer1 or Acer2 or Asah2

42. sphingolipid long chain base kinase (sphinganine) (SLCBK1), EC 2.7.1.91
   atp c10h12n5o13p3 + sphinganine c18h40no2 → H+ + adp c10h12n5o10p2 + sphinganine 1 phosphate c18h39no5p  (cytosol)
   Genes: Sphk2 or Sphk1

43. 3-sn-phosphatidate phosphohydrolase Sphingolipid metabolism EC:3.1.3.4 (r0787)
   h2o + sphinganine 1 phosphate c18h39no5p → phosphate + sphinganine c18h40no2  (cytosol)
   Genes: Sgpp1 or Sgpp2

44. Sphingosine Kinase 1 (SPHK11)
   atp c10h12n5o13p3 + phytosphingosine → H+ + adp c10h12n5o10p2 + phytosphingosine-1-phosphate  (cytosol)
   Genes: Sphk1

45. sphingosine kinase 2 (SPHK21c), EC 2.7.1.91
   atp c10h12n5o13p3 + sphingosine cytosol → H+ + adp c10h12n5o10p2 + sphingosine 1-phosphate  (cytosol)
   Genes: Sphk2 or Sphk1

46. sphinganine-1-phosphate palmitaldehyde-lyase (r0786)
   sphingosine 1-phosphate → ethanolamine phosphate c2h7no4p + hexadecenal  (cytosol)
   Genes: Sgpl1

47. hexadecanal:NADP+ delta2-oxidoreductase (r1457)
   H+ + NADPH + hexadecenal → NADP+ + hexadecanal c16h32o  (cytosol)

48. Sphingomyelin synthase (cho) (SMS)
   phosphatidylcholine + n-acylsphingosine → Diacylglycerol + sphingomyelin betaine  (cytosol)
   Genes: Sgms1 or Sgms2

49. Sphingomyelin Phosphodiesterase (SMPDE)
   h2o + sphingomyelin betaine → H+ + n-acylsphingosine + choline phosphate c5h13no4p  (cytosol)
   Genes: Smpd3 or Smpd2 or Smpd4 or Smpd1 or Enpp7

50. galactosidase, alpha (GLAl)
   h2o + digalactosylceramide → d-galactose + d-galactosyl-n-acylsphingosine  (lysosome)
   Genes: Gla

51. N-acetylgalactosaminidase, alpha- (NAGAly)
   H+ + udp c9h11n2o12p2 + alpha galnac globoside → udp-n-acetyl-d-galactosamine + globoside  (lysosome)
   Genes: Naga

52. Sialidase, Lysosomal (Neu1) (NEU11l)
   h2o + alpha-n-acetylneuraminosyl-(2->3)-beta-d-galactosyl-(1->4)-beta-d-glucosylceramide(1-); gm3 → n-acetylneuraminate + galactosyl glucosyl ceramide  (lysosome)
   Genes: Glb1 and Neu1 and Ctsa and Galns

53. Beta-galactosidase (GLB1)
   h2o + galactosyl glucosyl ceramide → d-galactose + d-glucosyl-n-acylsphingosine  (lysosome)
   Genes: (Galns and Glb1 and Ctsa) or (Glb1 and Ctsa)

54. Glucosylceramidase (GBAl)
   h2o + d-glucosyl-n-acylsphingosine → d-glucose + n-acylsphingosine  (lysosome)
   Genes: Gba1

55. Sialidase, Cytosol (Neu2) (NEU22)
   h2o + gd1b → n-acetylneuraminate + ganglioside gm1  (cytosol)
   Genes: Neu2

56. Sialidase, Cytosol (Neu2) (NEU24)
   h2o + ganglioside gm1 → n-acetylneuraminate + gibberellin a1(1-)  (cytosol)
   Genes: Neu2

57. Sialidase, Plasma Membrane (Neu3) (NEU32e)
   h2o + n-acetylneuraminosyl-d-galactosyl-n-acetyl-d-galactosaminyl-(n-acetylneuraminosyl)-d-galactosyl-d-glucosylceramide dianion → ganglioside gm1 + n-acetylneuraminate  (extracellular space)
   Genes: Neu3

58. Sialidase, Plasma Membrane (Neu3) (NEU37e)
   h2o + gd2 → n-acetyl-beta-d-galactosaminyl-(1->4)-[alpha-n-acetylneuraminosyl-(2->3)]-beta-d-galactosyl-beta-d-glucosyl-(1<->1)-ceramide anion + n-acetylneuraminate  (extracellular space)
   Genes: Neu3

59. Hexosaminidase A, Plasma Membrane (HEXA3e)
   h2o + n-acetyl-beta-d-galactosaminyl-(1->4)-[alpha-n-acetylneuraminosyl-(2->3)]-beta-d-galactosyl-beta-d-glucosyl-(1<->1)-ceramide anion → n-acetyl-d-galactosamine + alpha-n-acetylneuraminosyl-(2->3)-beta-d-galactosyl-(1->4)-beta-d-glucosylceramide(1-); gm3  (extracellular space)
   Genes: (Hexa and LOC100756663) or LOC100756951 or (LOC100766960 and Gm2a)

60. Sialidase, Plasma Membrane (Neu3) (NEU31e)
   h2o + alpha-n-acetylneuraminosyl-(2->3)-beta-d-galactosyl-(1->4)-beta-d-glucosylceramide(1-); gm3 → galactosyl glucosyl ceramide + n-acetylneuraminate  (extracellular space)
   Genes: Neu3

61. Beta-Galactosidase, Plasma Membrane (BGAL1e)
   h2o + galactosyl glucosyl ceramide → d-galactose + d-glucosyl-n-acylsphingosine  (extracellular space)
   Genes: Glb1

62. Sialidase, Nucleus (Neu3 Or Neu1) (NEU38n)
   h2o + n-acetylneuraminosyl-d-galactosyl-n-acetyl-d-galactosaminyl-(n-acetylneuraminosyl)-d-galactosyl-d-glucosylceramide dianion → n-acetylneuraminate + ganglioside gm1  (nucleus)
   Genes: Neu3 or Neu1

63. Sialidase, Plasma Membrane (Neu3) (NEU39e)
   h2o + gm1b → n-acetylneuraminate + gibberellin a1(1-)  (extracellular space)
   Genes: Neu3

64. sphingoid base-phosphate phosphatase (sphinganine 1-phosphatase), endoplasmic reticulum (SBPP1er), EC 3.1.3, 3.1.3.-, 3.1.3.4
   h2o + sphinganine 1 phosphate c18h39no5p → phosphate + sphinganine c18h40no2  (endoplasmic reticulum)
   Genes: Sgpp1 or Sgpp2

65. sphingoid base-phosphate phosphatase (sphinganine 1-phosphatase), endoplasmic reticulum (SBPP3er), EC 3.1.3.4
   h2o + sphingosine 1-phosphate → phosphate + sphingosine cytosol  (endoplasmic reticulum)
   Genes: Sgpp1 or Sgpp2

66. serine C-palmitoyltransferase (SERPT), EC 2.3.1.50
   H+ + l-serine + palmitoyl-coa (n-c16:0coa) → co2 + CoA + 3 dehydrosphinganine c18h38no2  (cytosol)
   Genes: (Sptlc1 and Sptlc2) or (Sptlc1 and Sptlc3)

67. 3-Dehydrosphinganine reductase (3DSPHR), EC 1.1.1.102
   H+ + NADPH + 3 dehydrosphinganine c18h38no2 → NADP+ + sphinganine c18h40no2  (cytosol)
   Genes: Kdsr

68. Sphingosine-1-phosphate lyase (SGPL12r)
   h2o + sphingosine 1-phosphate → H+ + hexadecanoate (n-c16:0) + ethanolamine phosphate c2h7no4p  (endoplasmic reticulum)
   Genes: Sgpl1

69. sphingomyelin phosphodiesterase 3, neutral membrane (neutral sphingomyelinase II) (SMPD3l)
   h2o + sphingomyelin betaine → H+ + choline phosphate c5h13no4p + n-acylsphingosine  (lysosome)
   Genes: Smpd1

70. Sphingomyelin Synthase 1 Or Sphingomyelin Synthase 2 (SMS1S2)
   n-acylsphingosine + phosphatidylcholine → sphingomyelin betaine + Diacylglycerol  (Golgi apparatus)
   Genes: Sgms2 or Sgms1

71. Ceramide glucosyltransferase (UGCG)
   udpglucose + n-acylsphingosine → H+ + udp c9h11n2o12p2 + d-glucosyl-n-acylsphingosine  (endoplasmic reticulum)
   Genes: Ugcg

72. HMR 0765 (HMR_0765)
   d-glucosyl-n-acylsphingosine + udpgalactose → H+ + udp c9h11n2o12p2 + galactosyl glucosyl ceramide  (endoplasmic reticulum)
   Genes: Glt8d1 or B4galt7 or Pigv or Pigb or Pomgnt1 or B4galt1 or Uggt2 or Galntl5 or Galnt7 or B4galt2 or A4gnt or B4galt6 or Glt8d2 or B4galt4 or LOC100760777 or Stt3a or Uggt1 or B4galnt3 or Pigm or Ogt or Gbgt1 or B3gnt7 or B4galt5 or B4galt3 or B3galt2 or B3galnt2 or Poglut1 or Stt3b or B4galnt2 or Mgat5b or B3gnt2 or B3galt1 or Fut9 or Fut10 or B3gntl1 or B3gnt4 or B3gnt5 or B3gnt8 or B3gnt3 or Fut7 or B3galt5 or B3glct or Fut4 or Fut11 or B3gnt6 or LOC100761532 or Mgat4d or B3gnt9 or Alg1

Genes: Sgpl1, Kdsr, A4galt, Acer1, Acer3, Acer2, Arsa, Asah1, B3galnt1, B3galt4, B3galt5, Gcnt3, LOC100760161, LOC100764057, B4galt1, B4galt2, B4galt3, B4galt4, B3gnt3, Glb1, Cerk, Degs2, Gal3st1, Gal3st2, Galc, B4galnt1, Slc33a1, Gba1, Gba2, Gbgt1, Gla, Galns, Ctsa, Hexa, LOC100756663, LOC100756951, LOC100766960, Gm2a, Asah2, Cers4, Cers5, Cers2, Cers3, Cers6, Cers1, Glt8d1, B4galt7, Pigv, Pigb, Pomgnt1, Uggt2, Galntl5, Galnt7, A4gnt, B4galt6, Glt8d2, LOC100760777, Stt3a, Uggt1, B4galnt3, Pigm, Ogt, B3gnt7, B4galt5, B3galt2, B3galnt2, Poglut1, Stt3b, B4galnt2, Mgat5b, B3gnt2, B3galt1, Fut9, Fut10, B3gntl1, B3gnt4, B3gnt5, B3gnt8, Fut7, B3glct, Fut4, Fut11, B3gnt6, LOC100761532, Mgat4d, B3gnt9, Alg1, Naga, Neu1, Neu2, Neu3, Sgpp1, Sgpp2, Sptlc1, Sptlc2, Sptlc3, St3gal5, Sphk2, Sphk1, Smpd1, Smpd3, Smpd2, Smpd4, Enpp7, Sgms1, Sgms2, St3gal2, LOC113836690, St8sia1, St6galnac3, St6galnac6, St6galnac5, St6galnac4, Ugcg